GCA_040096145.1 (dienerlab/2026_strain_course): L-histidine degradation I
Organism: an organism or community that the file does not name
4 reactions and 4 genes.

- L-Histidine => NH3 + Urocanate in the cytosol. L-histidine ammonia-lyase (urocanate-forming) (EC 4.3.1.3), encoded by JBBMFH010000005_1_156 or JBBMFH010000005_1_160.
- H2O + Urocanate => H+ + 4-Imidazolone-5-propanoate in the cytosol. 4,5-Dihydro-4-oxo-5-imidazolepropanoate hydro-lyase (EC 4.2.1.49), encoded by JBBMFH010000005_1_159.
- H2O + H+ + 4-Imidazolone-5-propanoate => N-Formimino-L-glutamate in the cytosol. 4-imidazolone-5-propanoate amidohydrolase (EC 3.5.2.7), encoded by JBBMFH010000005_1_156.
- H2O + N-Formimino-L-glutamate => L-Glutamate + Formamide in the cytosol. N-Formimino-L-glutamate formiminohydrolase (EC 3.5.3.8), encoded by JBBMFH010000005_1_157.